Citric acid cycle in Acinetobacter baumannii AB 909 02 7
Subsystem of AGORA2 Acinetobacter baumannii AB 909 02 7, a genome-scale metabolic model of Acinetobacter baumannii AB 909 02 7, version 2.01. It holds 21 reactions and 23 genes.

1. succinate dehyrdogenase, EC 1.3.99.1
   FADH2 + Ubiquinone-8 <-> FAD + Ubiquinol-8  (cytosol)
   Genes: (B766_RS0100080 and B766_RS0100075) or B766_RS0100090 or B766_RS0100085

2. 3-Carboxy-1-hydroxypropyl-ThPP:lipoamide, EC 1.2.4.2
   3-Carboxy-1-hydroxypropyl-ThPP + lipoamide <-> S-Succinyldihydrolipoamide + Thiamine diphosphate  (cytosol)
   Genes: 1221270.3.11_13.peg or 1221270.3.12_12.peg or 1221270.3.13_11.peg

3. 2-oxoglutarate dehydrogenase, EC 1.2.4.2
   2-Oxoglutarate + H+ + Thiamine diphosphate -> 3-Carboxy-1-hydroxypropyl-ThPP + CO2  (cytosol)
   Genes: 1221270.3.11_13.peg or 1221270.3.12_12.peg or 1221270.3.13_11.peg

4. aconitase (half-reaction A, Citrate hydro-lyase), EC 4.2.1.3
   Citrate <-> cis-Aconitate + H2O  (cytosol)
   Genes: B766_RS0116535 or (B766_RS0116535 and B766_RS0104160)

5. aconitase (half-reaction B, Isocitrate hydro-lyase), EC 4.2.1.3
   cis-Aconitate + H2O <-> Isocitrate  (cytosol)
   Genes: B766_RS0116535 or (B766_RS0116535 and B766_RS0104160)

6. Isocitrate Dehydrogenase (NADP), EC 1.1.1.42
   Isocitrate + NADP+ -> 2-Oxoglutarate + CO2 + NADPH  (cytosol)
   Genes: 1221270.3.3054_7.peg or 1221270.3.3056_10.peg or 1221270.3.3056_10.peg

7. Isocitrate lyase, EC 4.1.3.1
   Isocitrate -> glyoxylate + Succinate  (cytosol)
   Genes: 1221270.3.2808_41.peg

8. succinate dehydrogenase
   FAD + Succinate -> FADH2 + Fumarate  (cytosol)

9. fumarate reductase, EC 1.3.99.1
   Fumarate + Ubiquinol-8 -> Ubiquinone-8 + Succinate  (cytosol)

10. succinate dehydrogenase (irreversible), EC 1.3.5.2
   Ubiquinone-8 + Succinate -> Fumarate + Ubiquinol-8  (cytosol)
   Genes: 1221270.3.17_33.peg or 1221270.3.18_29.peg

11. Fumarase, EC 4.2.1.2
   Fumarate + H2O <-> L-malate  (cytosol)
   Genes: 1221270.3.2466_36.peg or 1221270.3.862_34.peg

12. (S)-Malate:FAD oxidoreductase, irreversible
   FAD + L-malate -> FADH2 + Oxaloacetate  (cytosol)
   Genes: B766_RS0114060

13. citrate synthase, EC 2.3.3.1, 2.3.3.16, 2.3.3.3
   Acetyl-CoA + H2O + Oxaloacetate -> Citrate + CoA + H+  (cytosol)

14. Oxaloacetate synthase, reversible, EC 2.3.3.1, 2.3.3.3, 4.1.3.7
   Citrate + CoA + H+ <-> Acetyl-CoA + H2O + Oxaloacetate  (cytosol)
   Genes: 1221270.3.19.peg

15. Malate Dehydrogenase, EC 1.1.1.299, 1.1.1.37
   L-malate + NAD+ <-> H+ + NADH + Oxaloacetate  (cytosol)
   Genes: 1221270.3.2151_38.peg

16. Malate dehydrogenase (ubiquinone 8 as acceptor), EC 1.1.5.4
   L-malate + Ubiquinone-8 -> Oxaloacetate + Ubiquinol-8  (cytosol)
   Genes: 1221270.3.2723_40.peg

17. Malate dehydrogenase (menaquinone 8 as acceptor), EC 1.1.5.4
   L-malate + Menaquinone 8 -> Menaquinol 8 + Oxaloacetate  (cytosol)
   Genes: 1221270.3.2723_40.peg

18. malic enzyme (NAD), EC 1.1.1.38
   L-malate + NAD+ -> CO2 + NADH + Pyruvate  (cytosol)
   Genes: B766_RS0103975

19. succinate dehydrogenase (irreversible) (menaquinone8)
   Menaquinone 8 + Succinate -> Fumarate + Menaquinol 8  (cytosol)
   Genes: 1221270.3.17_33.peg or 1221270.3.18_29.peg

20. succinyl-CoA synthetase (ADP-forming), EC 6.2.1.5
   ATP + CoA + Succinate <-> ADP + phosphate + Succinyl-CoA  (cytosol)
   Genes: 1221270.3.10_21.peg or 1221270.3.9_20.peg

21. succinyl-CoA:enzyme N6-(dihydrolipoyl)lysine S-succinyltransferase, irreversible
   dihydrolipoamide + Succinyl-CoA -> S-Succinyldihydrolipoamide + CoA  (cytosol)
   Genes: 1221270.3.11_13.peg or 1221270.3.12_12.peg or 1221270.3.13_11.peg